One subsystem of KBase model GCF_000011305.1, a genome-scale metabolic model of Corynebacterium efficiens YS-314: 17 reactions and 10 genes.
The model file names no subsystems; reactions are grouped by the subsystem or pathway that their identifiers have in BiGG, VMH, KEGG or MetaCyc, so a group may be only a fragment of its pathway.

reaction | equation | compartment | EC | gene rule | PMID
(S)-3-Hydroxyhexadecanoyl-CoA:NAD+ oxidoreductase | NAD + (S)-3-Hydroxyhexadecanoyl-CoA ⇌ NADH + H+ + 3-Oxopalmitoyl-CoA | cytosol | 1.1.1.211, 1.1.1.35 | CE_RS03735 and CE_RS13725 and CE_RS01865 | -
myristoyl-CoA:acetylCoA C-myristoyltransferase | Acetyl-CoA + Myristoyl-CoA ⇌ CoA + 3-Oxopalmitoyl-CoA | cytosol | 2.3.1.155, 2.3.1.16 | CE_RS03780 and CE_RS11365 | -
Hexanoyl-CoA:acetyl-CoA C-acyltransferase | Acetyl-CoA + Hexanoyl-CoA ⇌ CoA + 3-Oxooctanoyl-CoA | cytosol | 2.3.1.16 | CE_RS03780 and CE_RS11365 | -
(S)-Hydroxyoctanoyl-CoA:NAD+ oxidoreductase | NAD + (S)-Hydroxyoctanoyl-CoA ⇌ NADH + H+ + 3-Oxooctanoyl-CoA | cytosol | 1.1.1.211, 1.1.1.35 | CE_RS03735 and CE_RS13725 and CE_RS01865 | -
(S)-Hydroxydecanoyl-CoA hydro-lyase | (S)-Hydroxydecanoyl-CoA ⇌ H2O + (2E)-Decenoyl-CoA | cytosol | 4.2.1.17, 4.2.1.74 | CE_RS03735 and CE_RS03505 and CE_RS01860 and CE_RS03495 | -
(S)-3-Hydroxydodecanoyl-CoA hydro-lyase | (S)-3-Hydroxydodecanoyl-CoA ⇌ H2O + (2E)-Dodecenoyl-CoA | cytosol | 4.2.1.17, 4.2.1.74 | CE_RS03735 and CE_RS03505 and CE_RS01860 and CE_RS03495 | -
(S)-3-Hydroxytetradecanoyl-CoA:NAD+ oxidoreductase | NAD + (S)-3-Hydroxytetradecanoyl-CoA ⇌ NADH + H+ + 3-Oxotetradecanoyl-CoA | cytosol | 1.1.1.211, 1.1.1.35 | CE_RS03735 and CE_RS13725 and CE_RS01865 | -
Lauroyl-CoA:acetyl-CoA C-acyltransferase | Acetyl-CoA + Lauroyl-CoA ⇌ CoA + 3-Oxotetradecanoyl-CoA | cytosol | 2.3.1.16 | CE_RS03780 and CE_RS11365 | -
(S)-3-Hydroxyhexadecanoyl-CoA hydro-lyase | (S)-3-Hydroxyhexadecanoyl-CoA ⇌ H2O + (2E)-Hexadecenoyl-CoA | cytosol | 4.2.1.17, 4.2.1.74 | CE_RS03735 and CE_RS03505 and CE_RS01860 and CE_RS03495 | -
(S)-Hydroxydecanoyl-CoA:NAD+ oxidoreductase | NAD + (S)-Hydroxydecanoyl-CoA ⇌ NADH + H+ + 3-Oxodecanoyl-CoA | cytosol | 1.1.1.211, 1.1.1.35 | CE_RS03735 and CE_RS13725 and CE_RS01865 | -
Octanoyl-CoA:acetyl-CoA C-acyltransferase | Acetyl-CoA + Octanoyl-CoA ⇌ CoA + 3-Oxodecanoyl-CoA | cytosol | 2.3.1.16 | CE_RS03780 and CE_RS11365 | -
(S)-Hydroxyoctanoyl-CoA hydro-lyase | (S)-Hydroxyoctanoyl-CoA ⇌ H2O + (2E)-Octenoyl-CoA | cytosol | 4.2.1.17, 4.2.1.74 | CE_RS03735 and CE_RS03505 and CE_RS01860 and CE_RS03495 | -
Decanoyl-CoA:acetyl-CoA C-acyltransferase | Acetyl-CoA + Decanoyl-CoA ⇌ CoA + 3-Oxododecanoyl-CoA | cytosol | 2.3.1.16 | CE_RS03780 and CE_RS11365 | -
(S)-3-Hydroxydodecanoyl-CoA:NAD+ oxidoreductase | NAD + (S)-3-Hydroxydodecanoyl-CoA ⇌ NADH + H+ + 3-Oxododecanoyl-CoA | cytosol | 1.1.1.211, 1.1.1.35 | CE_RS03735 and CE_RS13725 and CE_RS01865 | -
(S)-Hydroxyhexanoyl-CoA:NAD+ oxidoreductase | NAD + (S)-Hydroxyhexanoyl-CoA ⇌ NADH + H+ + 3-Oxohexanoyl-CoA | cytosol | 1.1.1.211, 1.1.1.35 | CE_RS03735 and CE_RS13725 and CE_RS01865 | -
butanoyl-CoA:acetyl-CoA C-butanoyltransferase | Acetyl-CoA + Butyryl-CoA ⇌ CoA + 3-Oxohexanoyl-CoA | cytosol | 2.3.1.16, 2.3.1.9 | (CE_RS03780 and CE_RS11365) or (CE_RS03780 and CE_RS12710 and CE_RS01875) | -
(S)-3-Hydroxytetradecanoyl-CoA hydro-lyase | (S)-3-Hydroxytetradecanoyl-CoA ⇌ H2O + (2E)-Tetradecenoyl-CoA | cytosol | 4.2.1.17, 4.2.1.74 | CE_RS03735 and CE_RS03505 and CE_RS01860 and CE_RS03495 | -

Subsystem: Fatty acid elongation